SRR9219860.asm1 (Gibbons-Lab/2021_microbiome_course_data): genome-scale metabolic model of an organism or community that the file does not name
File SRR9219860.asm1.xml.gz in the GitHub repository Gibbons-Lab/2021_microbiome_course_data.
Description: This model was built with CarveMe version 1.5.1

The model has 4102 reactions, 2267 metabolites and 1870 genes. Metabolites by compartment: cytosol 1315, periplasm 476, extracellular space 476.
The model file names no subsystems; reactions are grouped by the subsystem or pathway that their identifiers have in BiGG, VMH, KEGG or MetaCyc, so a group may be only a fragment of its pathway.

Subsystems (reactions, genes):
- Exchange and demand reactions: 471, 0
- Transport, Inner Membrane: 411, 345
- Transport, Outer Membrane Porin: 286, 12
- Transport: 240, 279
- Alternate Carbon Metabolism: 210, 268
- Cofactor and Prosthetic Group Biosynthesis: 164, 222
- Glycerophospholipid metabolism: 162, 32
- Fatty Acid Metabolism: 154, 20
- Nucleotide Salvage Pathway: 151, 142
- Inorganic Ion Transport and Metabolism: 110, 132
- Transport, Outer Membrane: 90, 27
- PHAs Metabolism: 73, 3
- Transport, extracellular: 68, 83
- Oxidative Phosphorylation: 60, 128
- Arginine and proline metabolism: 57, 65
- Membrane Lipid Metabolism: 57, 28
- Cell Envelope Biosynthesis: 53, 46
- Reactions with no subsystem: 50, 58
- Nucleotide Metabolism: 48, 21
- Amino Acid Metabolism: 47, 24
- Murein Recycling: 38, 51
- Methionine Metabolism: 33, 33
- Glycolysis / Gluconeogenesis: 32, 73
- Purine and Pyrimidine Biosynthesis: 31, 42
- Nitrogen metabolism: 29, 37
- Tyrosine, Tryptophan, and Phenylalanine Metabolism: 26, 46
- Valine, leucine, and isoleucine metabolism: 25, 37
- Cofactor and Prosthetic Group Metabolism: 24, 33
- Transport, ABC system: 22, 23
- Pyruvate metabolism: 21, 47
- Alternate Carbon and Nitrogen source, Amines and Polyamines Metabolism: 21, 13
- Cysteine Metabolism: 20, 45
- Amino acids and related molecules: 20, 20
- Citric Acid Cycle: 19, 44
- Transport, solvent extrusion: 19, 12
- Carbohydrates and related molecules: 18, 16
- Threonine and Lysine Metabolism: 18, 38
- Glycine and Serine Metabolism: 17, 33
- Folate Metabolism: 17, 30
- Butanoate metabolism: 16, 27
- Histidine metabolism: 15, 17
- Pentose phosphate pathway: 15, 32
- Murein Biosynthesis: 15, 19
- Alternate Carbon and Nitrogen source, Dipeptide Metabolism: 14, 2
- Starch and sucrose metabolism: 14, 15
- ATP-driven transport: 13, 17
- Valine, leucine and isoleucine degradation: 12, 18
- 4 hydroxyphenylacetate catabolism: 11, 9
- Carbohydrate Metabolism: 11, 9
- Energy Production and Conversion: 11, 9
- Purine metabolism: 11, 11
- Alanine and Aspartate Metabolism: 11, 26
- Lysine metabolism: 11, 12
- Iron uptake and metabolism: 11, 12
- Xenobiotic tolerance: 11, 6
- Aromatic Compounds Degradation, Toluene Pathway: 10, 1
- Lipids: 10, 13
- Alternate Carbon and Nitrogen source, D Amino acids Metabolism: 9, 2
- Aromatic Compounds Degradation, B Ketoadipate pathway: 9, 9
- Fructose and mannose metabolism: 9, 15
- Glycine, serine and threonine metabolism: 9, 18
- Lipid Metabolism: 9, 8
- Secondary transporters: 9, 12
- Glutamate metabolism: 9, 21
- Central Metabolism: 8, 13
- Methylglyoxal Metabolism: 8, 22
- Fatty Acid Degradation: 8, 15
- Vitamins and Cofactor Biosynthesis: 8, 6
- Phenylalanine, tyrosine and tryptophan biosynthesis: 8, 10
- Aromatic Compound degradation: 8, 9
- Pyrimidine metabolism: 8, 8
- Phosphate and sulfur: 8, 4
- Anaplerotic Reactions: 8, 12
- Metabolite Repair: 8, 2
- Alternate Carbon, Levulinate Metabolism: 7, 2
- Lysine biosynthesis: 7, 7
- Nucleotides: 7, 8
- Redox Metabolism: 7, 10
- Energy Metabolism: 7, 15
- Fatty acid activation: 7, 10
- Glyoxylate Metabolism: 6, 11
- Aromatic Compounds Degradation, Nicotinic acid pathway: 6, 2
- Heavy Metal Tolerance: 6, 3
- Terpenoid backbone biosynthesis: 6, 4
- Polyprenyl Metabolism: 6, 4
- Aromatic Acid Breakdown: 5, 10
- Nucleotides and nucleic acids: 5, 6
- Propanoate metabolism: 5, 6
- Sulfur metabolism: 5, 6
- Alternate Carbon and Nitrogen source, Nucleotide Metabolism: 5, 4
- PEP-dependent transporter: 5, 16
- Membrane bioenergetics: 5, 16
- Glyoxylate and dicarboxylate metabolism: 5, 11
- Folate biosynthesis: 5, 5
- Pyrimidine catabolism: 5, 5
- NAD Metabolism: 5, 6
- Tyrosine metabolism: 5, 3
- Glycolysis: 4, 3
- Selenoamino acid metabolism: 4, 8
- Transport of unknown mechanism: 4, 1
- TCA cycle: 4, 8
- Galactose metabolism: 4, 3
- Sterol Biosynthesis: 4, 1
- Fatty acid synthesis: 4, 8
- Xylan Metabolism: 4, 1
- Phenylalanine metabolism: 4, 3
- Riboflavin metabolism: 3, 7
- Purine metabolism (De novo): 3, 4
- Glycerolipid metabolism: 3, 11
- Tryptophan metabolism: 3, 10
- Vitamin B12 and protoheme metabolism: 3, 2
- Other Amino Acid Metabolism: 3, 4
- Nicotinate and nicotinamide metabolism: 3, 2
- Cell Envelope Biosynthesis, Cellulose Metabolism: 3, 5
- Lysine degradation: 3, 4
- Aromatic Compounds Degradation, Phenylacetyl CoA Catabolom: 3, 2
- One carbon pool by folate: 3, 6
- Oxidoreduction of electron transfer metabolites: 3, 5
- Alternate Carbon source: 3, 5
- Glutathione metabolism: 3, 4
- Respiratory chain: 3, 11
- Inorganic polyphosphates metabolism: 3, 2
- Channel-type facilitator: 3, 10
- Cell Wall/Membrane/Envelope Metabolism: 3, 4
- Inositol phosphate metabolism: 3, 3
- Alternate Carbon: 2, 2
- Pantothenate and CoA biosynthesis: 2, 2
- Ubiquinone and other terpenoid-quinone biosynthesis: 2, 2
- Benzoate degradation: 2, 3
- penicillin breakdown: 2, 4
- aminophosphonate metabolism: 2, 1
- Phosphonate and phosphinate metabolism: 2, 1
- Thiamine metabolism: 2, 2
- Coenzymes and prosthetic groups: 2, 2
- Stickland Reaction: 2, 3
- beta-Alanine metabolism: 2, 3
- Alternate Carbon and Nitrogen source, Ectoine Metabolism: 2, 2
- ROS Detoxification: 2, 8
- Glycerolipid Synthesis: 2, 2
- Sulfite metabolism: 2, 5
- Putative Transporters: 2, 2
- Glucan Metabolism: 2, 1
- Mannan Metabolism: 2, 0
- Mannitol Metabolism: 2, 1
- Nitrite metabolism: 2, 2
- Biomass and maintenance functions: 2, 2
- Gluconeogenesis: 2, 5
- Vitamin B6 metabolism: 2, 3
- Aminosugar metabolism: 2, 4
- Alanine, aspartate and glutamate metabolism: 1, 2
- Complex Alcohol Metabolism: 1, 1
- Urea cycle and metabolism of amino groups: 1, 2
- Cofactor and Prosthetic Group Biosynthesis, Thiamine Metabolism: 1, 0
- PHB byosynthesis: 1, 1
- Aminosugars metabolism: 1, 1
- Amino acid metabolism: Valine, Leucine and Isoleucine biosynthesis: 1, 4
- Alternate Carbon, Butanediol Metabolism: 1, 2
- Vitamins & Cofactor Biosynthesis: 1, 1
- Amino acid metabolism: Cysteine and Methionine metabolism: 1, 1
- IMP Biosynthesis: 1, 2
- Ubiquinone Biosynthesis: 1, 1
- Cofactor and Prosthetic Group Biosynthesis, Pantothenate and CoA Biosynthesis: 1, 1
- Urea cycle/amino group metabolism: 1, 1
- ARG transport: 1, 1
- Carbon metabolism: 1, 2
- UTP/CTP de novo Synthesis: 1, 1
- Alternate Carbon, Ascorbate and Aldarate Metabolism: 1, 1
- Methionine Salvage: 1, 0
- Methane metabolism: 1, 11
- Photosynthesis: 1, 2
- Cholesterol metabolism: 1, 4
- Photorespiration/Glyoxylate Degredation: 1, 1
- Calvin cycle/Pentose phosphate pathway: 1, 1
- Hydrogen production: 1, 2
- Phenylacetyl-CoA pathway: 1, 1
- Teichoic acid biosynthesis: 1, 1
- Citrate cycle (TCA cycle): 1, 1
- ICIT transport: 1, 1
- Fatty acid elongation: 1, 7
- Laminarine Metabolism: 1, 1
- Membrane Metabolism: 1, 2
- Cofactor and Prosthetic Group Biosynthesis, Terpenoid backbone biosynthesis: 1, 1
- Cysteine and methionine metabolism: 1, 1
- 1 2 Propanediol Catabolism: 1, 2
- Inositol Metabolism: 1, 1
- Cofactor biosynthesis: Folate biosynthesis: 1, 1
- Other: 1, 0
- NO3 transport: 1, 1
- D-Arginine and D-ornithine metabolism: 1, 1
- Porphyrin and chlorophyll metabolism: 1, 1
- Pyruvate metabolism/TCA Reactions: 1, 1
- Aromatic Compounds Degradation, Homogentisate pathway: 1, 0
- Phosphonate and phosphate metabolism: 1, 2
- CoA Biosynthesis: 1, 1
- Translation: 1, 2
- Raffinose Metabolism: 1, 1
- superoxide radicals degradation: 1, 1
- FUM transport: 1, 1
- Sulfur Cysteine and methionine metabolism: 1, 1
- Thiamin Biosynthesis: 1, 1
- UREA CYCLE: 1, 6

Biomass reaction Biomass reaction: 0.000223 10-Formyltetrahydrofolate + 0.513689 L-Alanine + 0.000223 S-Adenosyl-L-methionine + 0.295792 L-Arginine + 0.241055 L-Asparagine + 0.241055 L-Aspartate + 54.1248 ATP + 0.005205 Calcium + 0.005205 Chloride + 0.000576 Coenzyme A + 0.0001 Co2+ + 0.133508 CTP + 0.000709 Copper + 0.09158 L-Cysteine + 0.026166 DATP + 0.027017 DCTP + 0.027017 DGTP + 0.026166 DTTP + 0.000223 Flavin adenine dinucleotide oxidized + 0.006715 Fe2+ + 0.007808 Iron (Fe3+) + 0.26316 L-Glutamine + 0.26316 L-Glutamate + 0.612638 Glycine + 0.215096 GTP + 48.6015 H2O + 0.094738 L-Histidine + 0.290529 L-Isoleucine + 0.195193 Potassium + 0.450531 L-Leucine + 0.343161 L-Lysine + 0.153686 L-Methionine + 0.008675 Magnesium + 0.000223 5,10-Methylenetetrahydrofolate + 0.000691 Manganese + 0.0001 Menaquinol 8 + 0.001831 Nicotinamide adenine dinucleotide + 0.000447 Nicotinamide adenine dinucleotide phosphate + 0.185265 L-Phenylalanine + 0.221055 L-Proline + 0.000223 Pyridoxal 5'-phosphate + 0.000223 Riboflavin C17H20N4O6 + 0.215792 L-Serine + 0.004338 Sulfate + 0.000223 5,6,7,8-Tetrahydrofolate + 0.000223 Thiamine diphosphate + 0.253687 L-Threonine + 0.056843 L-Tryptophan + 0.137896 L-Tyrosine + 0.1 Undecaprenyl-diphospho-N-acetylmuramoyl-(N-acetylglucosamine)-L-ala-D-glu-meso-2,6-diaminopimeloyl-D-ala-D-ala + 0.144104 UTP + 0.423162 L-Valine + 0.000341 Zinc => 53.95 ADP + 53.95 H+ + 53.9457 Phosphate + 0.773903 Diphosphate